# Nitrogen metabolism - Paenibacillus sp. FSL R5-0345
KEGG pathway paef00910
Organism: Paenibacillus sp. FSL R5-0345 (Prokaryotes > Bacteria > Bacilli > Paenibacillus)
Genes are placed on KEGG's reference pathway by orthology. The organism may not use every step.
Class: Metabolism > Energy metabolism

Assimilatory nitrate reduction, nitrate => ammonia (module M00531, partly present)
1. Nitrate => Nitrite. Reaction R00791 or R00794 or R00796 or R00798. No gene is listed for this step.
2. Nitrite => Ammonia. Ammonia + 3 NAD+ + 2 H2O <=> Nitrite + 3 NADH + 3 H+ (R00787, EC 1.7.1.4). Catalysed by nitrite reductase [NAD(P)H] small subunit: R50345_21845; nitrite reductase [NAD(P)H] large subunit: R50345_21850. Alternatively: Ammonia + 3 NADP+ + 2 H2O <=> Nitrite + 3 NADPH + 3 H+ (R00789, EC 1.7.1.4). Catalysed by nitrite reductase [NAD(P)H] small subunit: R50345_21845; nitrite reductase [NAD(P)H] large subunit: R50345_21850.

Further reactions
- Carbamoyl phosphate => Carbamate. ATP + Carbamate <=> ADP + Carbamoyl phosphate (R01395, EC 2.7.2.2). Catalysed by carbamate kinase: R50345_05065.
- Ammonia => L-Glutamine. ATP + L-Glutamate + Ammonia <=> ADP + Orthophosphate + L-Glutamine (R00253, EC 6.3.1.2). Catalysed by glutamine synthetase: R50345_17095, R50345_08620.
- L-Glutamate <=> Ammonia. L-Glutamate + NADP+ + H2O <=> 2-Oxoglutarate + Ammonia + NADPH + H+ (R00248, EC 1.4.1.13, 1.4.1.4). Catalysed by glutamate dehydrogenase (NADP+): R50345_29575; glutamate synthase (NADPH) large chain: R50345_04730; glutamate synthase (NADPH) small chain: R50345_16900, R50345_01595.
- L-Glutamine => L-Glutamate. 2 L-Glutamate + NADP+ <=> L-Glutamine + 2-Oxoglutarate + NADPH + H+ (R00114, EC 1.4.1.13). Catalysed by glutamate synthase (NADPH) large chain: R50345_04730; glutamate synthase (NADPH) small chain: R50345_16900, R50345_01595.
- CO2 => HCO3-. HCO3- + H+ <=> CO2 + H2O (R10092, EC 4.2.1.1). Catalysed by carbonic anhydrase: R50345_03645, R50345_19040.
- HCO3- + Cyanate => Carbamate. Cyanate + H+ + HCO3- <=> CO2 + Carbamate (R03546, EC 4.2.1.104). Catalysed by cyanate lyase: R50345_03640.
- Hydroxylamine => Ammonia. Ammonia + NAD+ + H2O <=> Hydroxylamine + NADH + H+ (R00143, EC 1.7.99.1). Catalysed by hydroxylamine reductase: R50345_19440.
- 2-Nitropropane => Nitrite. Ethylnitronate + Oxygen + Reduced FMN <=> Acetaldehyde + Nitrite + FMN + H2O (R00025, EC 1.13.12.16). Catalysed by nitronate monooxygenase: R50345_20060.
